Pyruvate metabolism in Psychroflexus torquis ATCC 700755
Subsystem of KBase model GCF_000153485.2, a genome-scale metabolic model of Psychroflexus torquis ATCC 700755. It holds 5 reactions and 5 genes.
The model file names no subsystems; reactions are grouped by the subsystem or pathway that their identifiers have in BiGG, VMH, KEGG or MetaCyc, so a group may be only a fragment of its pathway.

- 2 Cytochrome c3+ + D-Lactate <=> Pyruvate + 2 H+ + 2 Cytochrome c2+ in the cytosol. (R)-Lactate:ferricytochrome-c 2-oxidoreductase (EC 1.1.2.4), encoded by P700755_RS13795 and P700755_RS13840. KEGG R00197.
- NAD + D-Lactate <=> NADH + Pyruvate + H+ in the cytosol. (R)-Lactate:NAD+ oxidoreductase (EC 1.1.1.28), encoded by P700755_RS13795 and P700755_RS13840. KEGG R00704.
- H2O + NAD + L-Lactaldehyde <=> NADH + 2 H+ + L-Lactate in the cytosol. (S)-lactaldehyde:NAD+ oxidoreductase (EC 1.2.1.-, 1.2.1.21, 1.2.1.22), encoded by P700755_RS09060. KEGG R01446.
- H2O + Acetyl-CoA + Glyoxalate => CoA + H+ + L-Malate in the cytosol. acetyl-CoA:glyoxylate C-acetyltransferase (thioester-hydrolysing, carboxymethyl-forming) (EC 2.3.3.9, 4.1.3.2), encoded by P700755_RS00945. KEGG R00472.
- NADP + L-Malate => NADPH + CO2 + Pyruvate in the cytosol. (S)-Malate:NADP+ oxidoreductase(oxaloacetate-decarboxylating) (EC 1.1.1.40), encoded by P700755_RS09965. KEGG R00216.